One subsystem of PSTv6 (gregmedlock/psy_recon), a genome-scale metabolic model of an organism or community that the file does not name: 5 reactions and 5 genes.

reaction | equation | compartment | EC | gene rule | PMID
1-deoxy-D-xylulose 5-phosphate reductoisomerase | 2-C-methyl-D-erythritol4-phosphate + NADP ⇌ H+ + NADPH + 1-deoxy-D-xylulose5-phosphate | cytosol | 1.1.1.267 | PSPTO_1540 | -
4-hydroxy-3-methylbut-2-en-1-yl diphosphate synthase | 2-C-methyl-D-erythritol2-4-cyclodiphosphate + NADH + H+ → 1-Hydroxy-2-methyl-2-butenyl 4-diphosphate + NAD + H2O | cytosol | 1.17.7.1 | PSPTO_1434 | -
4-hydroxy-3-methylbut-2-enyl diphosphate reductase | NADH + H+ + 1-Hydroxy-2-methyl-2-butenyl 4-diphosphate → DMAPP + NAD + H2O | cytosol | 1.17.1.2 | PSPTO_0809 | -
dimethylallyltranstransferase | DMAPP + Isopentenyldiphosphate ⇌ Geranyldiphosphate + PPi | cytosol | 2.5.1.29 | PSPTO_0699 | -
Octaprenyl pyrophosphate synthase | 5 Isopentenyldiphosphate + Farnesyldiphosphate → Farnesylfarnesylgeraniol + 5 PPi | cytosol | 2.5.1.90 | PSPTO_0796 | -

Subsystem: Terpenoid biosynthesis